# Fatty acid biosynthesis - Shewanella sp. JNE2
KEGG pathway shej00061
Organism: Shewanella sp. JNE2 (Prokaryotes > Bacteria > other Gammaproteobacteria > Shewanella)
Derived from the reference map by orthology, which does not show that the pathway is active here.
Class: Metabolism > Lipid metabolism

## Fatty acid biosynthesis, elongation (module M00083, complete in this genome)
Step 1: Acetyl-[acyl-carrier protein] + Malonyl-[acyl-carrier protein] => Acetoacetyl-[acp]. Acetyl-[acyl-carrier protein] + Malonyl-[acyl-carrier protein] <=> Acetoacetyl-[acp] + CO2 + Acyl-carrier protein (R04355, EC 2.3.1.179, 2.3.1.41). Catalysed by 3-oxoacyl-[acyl-carrier-protein] synthase I: MZ182_01460, fabB (MZ182_12285); 3-oxoacyl-[acyl-carrier-protein] synthase II: MZ182_01445, fabF (MZ182_07785), fabF (MZ182_15775).
Step 2: Acetoacetyl-[acp] <=> (3R)-3-Hydroxybutanoyl-[acyl-carrier protein]. (3R)-3-Hydroxybutanoyl-[acyl-carrier protein] + NADP+ <=> Acetoacetyl-[acp] + NADPH + H+ (R04533, EC 1.1.1.100). Catalysed by 3-oxoacyl-[acyl-carrier protein] reductase: MZ182_01450, MZ182_06710, fabG (MZ182_07775).
Step 3: (3R)-3-Hydroxybutanoyl-[acyl-carrier protein] <=> But-2-enoyl-[acyl-carrier protein]. (3R)-3-Hydroxybutanoyl-[acyl-carrier protein] <=> But-2-enoyl-[acyl-carrier protein] + H2O (R04428, EC 4.2.1.59). Catalysed by 3-hydroxyacyl-[acyl-carrier protein] dehydratase / trans-2-decenoyl-[acyl-carrier protein] isomerase: fabA (MZ182_08115); 3-hydroxyacyl-[acyl-carrier-protein] dehydratase: fabZ (MZ182_06500).
Step 4: But-2-enoyl-[acyl-carrier protein] <=> Butyryl-[acp]. Butyryl-[acp] + NAD+ <=> But-2-enoyl-[acyl-carrier protein] + NADH + H+ (R04429, EC 1.3.1.9). Catalysed by enoyl-[acyl-carrier protein] reductase / trans-2-enoyl-CoA reductase (NAD+): MZ182_07250.
Step 5: Butyryl-[acp] + Malonyl-[acyl-carrier protein] => 3-Oxohexanoyl-[acp]. Butyryl-[acp] + Malonyl-[acyl-carrier protein] <=> 3-Oxohexanoyl-[acp] + CO2 + Acyl-carrier protein (R04952, EC 2.3.1.179, 2.3.1.41). Catalysed by 3-oxoacyl-[acyl-carrier-protein] synthase I: MZ182_01460, fabB; 3-oxoacyl-[acyl-carrier-protein] synthase II: MZ182_01445, fabF.
Step 6: 3-Oxohexanoyl-[acp] <=> (3R)-3-Hydroxyhexanoyl-[acyl-carrier protein]. (3R)-3-Hydroxyhexanoyl-[acyl-carrier protein] + NADP+ <=> 3-Oxohexanoyl-[acp] + NADPH + H+ (R04953, EC 1.1.1.100). Catalysed by 3-oxoacyl-[acyl-carrier protein] reductase: MZ182_01450, MZ182_06710, fabG.
Step 7: (3R)-3-Hydroxyhexanoyl-[acyl-carrier protein] <=> trans-Hex-2-enoyl-[acp]. (3R)-3-Hydroxyhexanoyl-[acyl-carrier protein] <=> trans-Hex-2-enoyl-[acp] + H2O (R04954, EC 4.2.1.59). Catalysed by 3-hydroxyacyl-[acyl-carrier protein] dehydratase / trans-2-decenoyl-[acyl-carrier protein] isomerase: fabA; 3-hydroxyacyl-[acyl-carrier-protein] dehydratase: fabZ.
Step 8: trans-Hex-2-enoyl-[acp] <=> Hexanoyl-[acp]. Hexanoyl-[acp] + NAD+ <=> trans-Hex-2-enoyl-[acp] + NADH + H+ (R04955, EC 1.3.1.9). Catalysed by enoyl-[acyl-carrier protein] reductase / trans-2-enoyl-CoA reductase (NAD+): MZ182_07250.
Step 9: Hexanoyl-[acp] + Malonyl-[acyl-carrier protein] => 3-Oxooctanoyl-[acp]. Hexanoyl-[acp] + Malonyl-[acyl-carrier protein] <=> 3-Oxooctanoyl-[acp] + CO2 + Acyl-carrier protein (R04957, EC 2.3.1.179, 2.3.1.41). Catalysed by 3-oxoacyl-[acyl-carrier-protein] synthase I: MZ182_01460, fabB; 3-oxoacyl-[acyl-carrier-protein] synthase II: MZ182_01445, fabF.
Step 10: 3-Oxooctanoyl-[acp] <=> (3R)-3-Hydroxyoctanoyl-[acyl-carrier protein]. (3R)-3-Hydroxyoctanoyl-[acyl-carrier protein] + NADP+ <=> 3-Oxooctanoyl-[acp] + NADPH + H+ (R04536, EC 1.1.1.100). Catalysed by 3-oxoacyl-[acyl-carrier protein] reductase: MZ182_01450, MZ182_06710, fabG.
Step 11: (3R)-3-Hydroxyoctanoyl-[acyl-carrier protein] <=> trans-Oct-2-enoyl-[acp]. (3R)-3-Hydroxyoctanoyl-[acyl-carrier protein] <=> trans-Oct-2-enoyl-[acp] + H2O (R04537, EC 4.2.1.59). Catalysed by 3-hydroxyacyl-[acyl-carrier protein] dehydratase / trans-2-decenoyl-[acyl-carrier protein] isomerase: fabA; 3-hydroxyacyl-[acyl-carrier-protein] dehydratase: fabZ.
Step 12: trans-Oct-2-enoyl-[acp] <=> Octanoyl-[acp]. Octanoyl-[acp] + NAD+ <=> trans-Oct-2-enoyl-[acp] + NADH + H+ (R04958, EC 1.3.1.9). Catalysed by enoyl-[acyl-carrier protein] reductase / trans-2-enoyl-CoA reductase (NAD+): MZ182_07250.
Step 13: Octanoyl-[acp] + Malonyl-[acyl-carrier protein] => 3-Oxodecanoyl-[acp]. Octanoyl-[acp] + Malonyl-[acyl-carrier protein] <=> 3-Oxodecanoyl-[acp] + CO2 + Acyl-carrier protein (R04960, EC 2.3.1.179, 2.3.1.41). Catalysed by 3-oxoacyl-[acyl-carrier-protein] synthase I: MZ182_01460, fabB; 3-oxoacyl-[acyl-carrier-protein] synthase II: MZ182_01445, fabF.
Step 14: 3-Oxodecanoyl-[acp] <=> (3R)-3-Hydroxydecanoyl-[acyl-carrier protein]. (3R)-3-Hydroxydecanoyl-[acyl-carrier protein] + NADP+ <=> 3-Oxodecanoyl-[acp] + NADPH (R04534, EC 1.1.1.100). Catalysed by 3-oxoacyl-[acyl-carrier protein] reductase: MZ182_01450, MZ182_06710, fabG.
Step 15: (3R)-3-Hydroxydecanoyl-[acyl-carrier protein] <=> trans-Dec-2-enoyl-[acp]. (3R)-3-Hydroxydecanoyl-[acyl-carrier protein] <=> trans-Dec-2-enoyl-[acp] + H2O (R04535, EC 4.2.1.59). Catalysed by 3-hydroxyacyl-[acyl-carrier protein] dehydratase / trans-2-decenoyl-[acyl-carrier protein] isomerase: fabA; 3-hydroxyacyl-[acyl-carrier-protein] dehydratase: fabZ.
Step 16: trans-Dec-2-enoyl-[acp] <=> Decanoyl-[acp]. Decanoyl-[acp] + NAD+ <=> trans-Dec-2-enoyl-[acp] + NADH + H+ (R04961, EC 1.3.1.9). Catalysed by enoyl-[acyl-carrier protein] reductase / trans-2-enoyl-CoA reductase (NAD+): MZ182_07250.
Step 17: Decanoyl-[acp] + Malonyl-[acyl-carrier protein] => 3-Oxododecanoyl-[acp]. Decanoyl-[acp] + Malonyl-[acyl-carrier protein] <=> 3-Oxododecanoyl-[acp] + CO2 + Acyl-carrier protein (R04963, EC 2.3.1.179, 2.3.1.41). Catalysed by 3-oxoacyl-[acyl-carrier-protein] synthase I: MZ182_01460, fabB; 3-oxoacyl-[acyl-carrier-protein] synthase II: MZ182_01445, fabF.
Step 18: 3-Oxododecanoyl-[acp] <=> (3R)-3-Hydroxydodecanoyl-[acyl-carrier protein]. (3R)-3-Hydroxydodecanoyl-[acyl-carrier protein] + NADP+ <=> 3-Oxododecanoyl-[acp] + NADPH + H+ (R04964, EC 1.1.1.100). Catalysed by 3-oxoacyl-[acyl-carrier protein] reductase: MZ182_01450, MZ182_06710, fabG.
Step 19: (3R)-3-Hydroxydodecanoyl-[acyl-carrier protein] <=> trans-Dodec-2-enoyl-[acp]. (3R)-3-Hydroxydodecanoyl-[acyl-carrier protein] <=> trans-Dodec-2-enoyl-[acp] + H2O (R04965, EC 4.2.1.59). Catalysed by 3-hydroxyacyl-[acyl-carrier protein] dehydratase / trans-2-decenoyl-[acyl-carrier protein] isomerase: fabA; 3-hydroxyacyl-[acyl-carrier-protein] dehydratase: fabZ.
Step 20: trans-Dodec-2-enoyl-[acp] <=> Dodecanoyl-[acyl-carrier protein]. Dodecanoyl-[acyl-carrier protein] + NAD+ <=> trans-Dodec-2-enoyl-[acp] + NADH + H+ (R04724, EC 1.3.1.9). Catalysed by enoyl-[acyl-carrier protein] reductase / trans-2-enoyl-CoA reductase (NAD+): MZ182_07250.
Step 21: Dodecanoyl-[acyl-carrier protein] + Malonyl-[acyl-carrier protein] => 3-Oxotetradecanoyl-[acp]. Dodecanoyl-[acyl-carrier protein] + Malonyl-[acyl-carrier protein] <=> 3-Oxotetradecanoyl-[acp] + CO2 + Acyl-carrier protein (R04726, EC 2.3.1.179, 2.3.1.41). Catalysed by 3-oxoacyl-[acyl-carrier-protein] synthase I: MZ182_01460, fabB; 3-oxoacyl-[acyl-carrier-protein] synthase II: MZ182_01445, fabF.
Step 22: 3-Oxotetradecanoyl-[acp] <=> (3R)-3-Hydroxytetradecanoyl-[acyl-carrier protein]. (3R)-3-Hydroxytetradecanoyl-[acyl-carrier protein] + NADP+ <=> 3-Oxotetradecanoyl-[acp] + NADPH + H+ (R04566, EC 1.1.1.100). Catalysed by 3-oxoacyl-[acyl-carrier protein] reductase: MZ182_01450, MZ182_06710, fabG.
Step 23: (3R)-3-Hydroxytetradecanoyl-[acyl-carrier protein] <=> trans-Tetradec-2-enoyl-[acp]. (3R)-3-Hydroxytetradecanoyl-[acyl-carrier protein] <=> trans-Tetradec-2-enoyl-[acp] + H2O (R04568, EC 4.2.1.59). Catalysed by 3-hydroxyacyl-[acyl-carrier protein] dehydratase / trans-2-decenoyl-[acyl-carrier protein] isomerase: fabA; 3-hydroxyacyl-[acyl-carrier-protein] dehydratase: fabZ.
Step 24: trans-Tetradec-2-enoyl-[acp] <=> Tetradecanoyl-[acp]. Tetradecanoyl-[acp] + NAD+ <=> trans-Tetradec-2-enoyl-[acp] + NADH + H+ (R04966, EC 1.3.1.9). Catalysed by enoyl-[acyl-carrier protein] reductase / trans-2-enoyl-CoA reductase (NAD+): MZ182_07250.
Step 25: Tetradecanoyl-[acp] + Malonyl-[acyl-carrier protein] => 3-Oxohexadecanoyl-[acp]. Tetradecanoyl-[acp] + Malonyl-[acyl-carrier protein] <=> 3-Oxohexadecanoyl-[acp] + CO2 + Acyl-carrier protein (R04968, EC 2.3.1.179, 2.3.1.41). Catalysed by 3-oxoacyl-[acyl-carrier-protein] synthase I: MZ182_01460, fabB; 3-oxoacyl-[acyl-carrier-protein] synthase II: MZ182_01445, fabF.
Step 26: 3-Oxohexadecanoyl-[acp] <=> (3R)-3-Hydroxypalmitoyl-[acyl-carrier protein]. (3R)-3-Hydroxypalmitoyl-[acyl-carrier protein] + NADP+ <=> 3-Oxohexadecanoyl-[acp] + NADPH + H+ (R04543, EC 1.1.1.100). Catalysed by 3-oxoacyl-[acyl-carrier protein] reductase: MZ182_01450, MZ182_06710, fabG.
Step 27: (3R)-3-Hydroxypalmitoyl-[acyl-carrier protein] <=> trans-Hexadec-2-enoyl-[acp]. (3R)-3-Hydroxypalmitoyl-[acyl-carrier protein] <=> trans-Hexadec-2-enoyl-[acp] + H2O (R04544, EC 4.2.1.59). Catalysed by 3-hydroxyacyl-[acyl-carrier protein] dehydratase / trans-2-decenoyl-[acyl-carrier protein] isomerase: fabA; 3-hydroxyacyl-[acyl-carrier-protein] dehydratase: fabZ.
Step 28: trans-Hexadec-2-enoyl-[acp] <=> Hexadecanoyl-[acp]. Hexadecanoyl-[acp] + NAD+ <=> trans-Hexadec-2-enoyl-[acp] + NADH + H+ (R04969, EC 1.3.1.9). Catalysed by enoyl-[acyl-carrier protein] reductase / trans-2-enoyl-CoA reductase (NAD+): MZ182_07250.

## Fatty acid biosynthesis, initiation (module M00082, partly present)
Step 1: Acetyl-CoA <=> Malonyl-CoA. Reaction R00742. No gene is listed for this step.
Step 2: Malonyl-CoA => Malonyl-[acyl-carrier protein]. Malonyl-CoA + Acyl-carrier protein <=> CoA + Malonyl-[acyl-carrier protein] (R01626, EC 2.3.1.39). Catalysed by [acyl-carrier-protein] S-malonyltransferase: fabD (MZ182_07770).
Step 3: From the substrate of step 1: Acetyl-CoA => Acetyl-[acyl-carrier protein]. Reaction R01624. No gene is listed for this step.
Step 4: Acetyl-[acyl-carrier protein] + Malonyl-[acyl-carrier protein] => Acetoacetyl-[acp]. Reaction R04355 (MZ182_01460, fabB, MZ182_01445, fabF), as in step 1 of module M00083.
- Alternative to steps 3-4: Acetyl-CoA + Malonyl-[acyl-carrier protein] => Acetoacetyl-[acp]. Acetyl-CoA + Malonyl-[acyl-carrier protein] <=> Acetoacetyl-[acp] + CoA + CO2 (R10707, EC 2.3.1.180). Catalysed by 3-oxoacyl-[acyl-carrier-protein] synthase III: MZ182_07765, MZ182_11840.

## Further reactions
- Hexadecanoic acid => Palmitoyl-CoA. ATP + Hexadecanoic acid + CoA <=> AMP + Palmitoyl-CoA + Diphosphate (R01280, EC 6.2.1.3). Catalysed by long-chain-fatty-acid---CoA ligase: MZ182_04540, fadD (MZ182_08790), MZ182_18870, MZ182_19990.
- Acyl-[acyl-carrier protein] + Malonyl-[acyl-carrier protein] => 3-Oxoacyl-[acyl-carrier protein]. Acyl-[acyl-carrier protein] + Malonyl-[acyl-carrier protein] <=> 3-Oxoacyl-[acyl-carrier protein] + CO2 + Acyl-carrier protein (R02768, EC 2.3.1.179, 2.3.1.41). Catalysed by 3-oxoacyl-[acyl-carrier-protein] synthase I: MZ182_01460, fabB; 3-oxoacyl-[acyl-carrier-protein] synthase II: MZ182_01445, fabF.
- 3-Oxoacyl-[acyl-carrier protein] <=> (3R)-3-Hydroxyacyl-[acyl-carrier protein]. (3R)-3-Hydroxyacyl-[acyl-carrier protein] + NADP+ <=> 3-Oxoacyl-[acyl-carrier protein] + NADPH + H+ (R02767, EC 1.1.1.100). Catalysed by 3-oxoacyl-[acyl-carrier protein] reductase: MZ182_01450, MZ182_06710, fabG.
- (3R)-3-Hydroxyacyl-[acyl-carrier protein] <=> trans-2,3-Dehydroacyl-[acyl-carrier protein]. (3R)-3-Hydroxyacyl-[acyl-carrier protein] <=> trans-2,3-Dehydroacyl-[acyl-carrier protein] + H2O (R10208, EC 4.2.1.59). Catalysed by 3-hydroxyacyl-[acyl-carrier protein] dehydratase / trans-2-decenoyl-[acyl-carrier protein] isomerase: fabA; 3-hydroxyacyl-[acyl-carrier-protein] dehydratase: fabZ.
- trans-2,3-Dehydroacyl-[acyl-carrier protein] <=> Acyl-[acyl-carrier protein]. Acyl-[acyl-carrier protein] + NAD+ <=> trans-2,3-Dehydroacyl-[acyl-carrier protein] + NADH + H+ (R01403, EC 1.3.1.9). Catalysed by enoyl-[acyl-carrier protein] reductase / trans-2-enoyl-CoA reductase (NAD+): MZ182_07250.
- Hexadecanoyl-[acp] + Malonyl-[acyl-carrier protein] => 3-Oxostearoyl-[acp]. Hexadecanoyl-[acp] + Malonyl-[acyl-carrier protein] <=> 3-Oxostearoyl-[acp] + Acyl-carrier protein + CO2 (R07762, EC 2.3.1.179, 2.3.1.41). Catalysed by 3-oxoacyl-[acyl-carrier-protein] synthase I: MZ182_01460, fabB; 3-oxoacyl-[acyl-carrier-protein] synthase II: MZ182_01445, fabF.
- 3-Oxostearoyl-[acp] <=> (3R)-3-Hydroxyoctadecanoyl-[acyl-carrier protein]. 3-Oxostearoyl-[acp] + NADPH + H+ <=> (3R)-3-Hydroxyoctadecanoyl-[acyl-carrier protein] + NADP+ (R07763, EC 1.1.1.100). Catalysed by 3-oxoacyl-[acyl-carrier protein] reductase: MZ182_01450, MZ182_06710, fabG.
- (3R)-3-Hydroxyoctadecanoyl-[acyl-carrier protein] <=> (2E)-Octadecenoyl-[acp]. (3R)-3-Hydroxyoctadecanoyl-[acyl-carrier protein] <=> (2E)-Octadecenoyl-[acp] + H2O (R07764, EC 2.3.1.-, 4.2.1.-). Catalysed by 3-hydroxyacyl-[acyl-carrier-protein] dehydratase: fabZ.
- trans-Dec-2-enoyl-[acp] <=> cis-Dec-3-enoyl-[acp] (R07639, EC 5.3.3.14). Catalysed by 3-hydroxyacyl-[acyl-carrier protein] dehydratase / trans-2-decenoyl-[acyl-carrier protein] isomerase: fabA.
- Long-chain fatty acid => Long-chain acyl-CoA. ATP + Long-chain fatty acid + CoA <=> AMP + Diphosphate + Long-chain acyl-CoA (R00390, EC 6.2.1.3). Catalysed by long-chain-fatty-acid---CoA ligase: MZ182_04540, fadD, MZ182_18870, MZ182_19990.

## Other genes on the map
- MZ182_01515: acyl carrier protein [K02078]
- MZ182_01520: phosphopantetheine-binding protein [K02078]
- acpP (MZ182_07780): acyl carrier protein [K02078]

## Modules complete in this genome
- beta-Oxidation, acyl-CoA synthesis (M00086)
- Fatty acid biosynthesis, elongation (M00083)
